Cofactor and Prosthetic Group Biosynthesis in Bacillus subtilis subsp. subtilis str. 168
Subsystem of al2.chip9-batch8.240401_constrained (YahyaFarooqi/AntiGEM), a genome-scale metabolic model of Bacillus subtilis subsp. subtilis str. 168. It holds 24 reactions and 24 genes.
The model file names no subsystems; reactions are grouped by the subsystem or pathway that their identifiers have in BiGG, VMH, KEGG or MetaCyc, so a group may be only a fragment of its pathway.

1. 4-amino-4-deoxychorismate synthase, EC 2.6.1.85
   Chorismate + L-Glutamine => 4-amino-4-deoxychorismate + L-Glutamate  (cytosol)
   Genes: pabB and pabA
   Rhea 11672, 11675; KEGG R01716; MetaNetX MNXR95440

2. 4-aminobenzoate synthase, EC 4.1.3.38
   4-amino-4-deoxychorismate => 4-Aminobenzoate + H+ + Pyruvate  (cytosol)
   Genes: pabC
   Rhea 16201, 16203; KEGG R05553; MetaNetX MNXR95436

3. 1-deoxy-D-xylulose 5-phosphate synthase, EC 2.2.1.7
   Glyceraldehyde 3-phosphate + H+ + Pyruvate => CO2 + 1-deoxy-D-xylulose 5-phosphate  (cytosol)
   Genes: dxs
   Rhea 12605, 12607; KEGG R05636; MetaNetX MNXR97831

4. 1-deoxy-D-xylulose reductoisomerase, EC 1.1.1.267
   1-deoxy-D-xylulose 5-phosphate + H+ + Nicotinamide adenine dinucleotide phosphate - reduced => 2-C-methyl-D-erythritol 4-phosphate + Nicotinamide adenine dinucleotide phosphate  (cytosol)
   Genes: dxr
   Rhea 13720, 13717; KEGG R05688; MetaNetX MNXR97830

5. 2-C-methyl-D-erythritol 4-phosphate cytidylyltransferase, EC 2.7.7.60
   2-C-methyl-D-erythritol 4-phosphate + CTP + H+ => 4-(cytidine 5'-diphospho)-2-C-methyl-D-erythritol + Diphosphate  (cytosol)
   Genes: ispD
   Rhea 13430, 13429; KEGG R05633; MetaNetX MNXR96807

6. 4-(cytidine 5'-diphospho)-2-C-methyl-D-erythritol kinase, EC 2.7.1.148
   4-(cytidine 5'-diphospho)-2-C-methyl-D-erythritol + ATP => 2-phospho-4-(cytidine 5'-diphospho)-2-C-methyl-D-erythritol + ADP + H+  (cytosol)
   Genes: ispE
   Rhea 18437, 18440; KEGG R05634; MetaNetX MNXR96558

7. 2-C-methyl-D-erythritol 2,4-cyclodiphosphate synthase, EC 4.6.1.12
   2-phospho-4-(cytidine 5'-diphospho)-2-C-methyl-D-erythritol => 2-C-methyl-D-erythritol 2,4-cyclodiphosphate + CMP  (cytosol)
   Genes: ispF
   Rhea 23864, 23867; KEGG R05637; MetaNetX MNXR101424

8. 2C-methyl-D-erythritol 2,4 cyclodiphosphate dehydratase
   2-C-methyl-D-erythritol 2,4-cyclodiphosphate + Nicotinamide adenine dinucleotide - reduced => 1-hydroxy-2-methyl-2-(E)-butenyl 4-diphosphate + H2O + Nicotinamide adenine dinucleotide  (cytosol)
   Genes: ispG
   MetaNetX MNXR101448

9. 1-hydroxy-2-methyl-2-(E)-butenyl 4-diphosphate reductase (dmpp), EC 1.17.1.2
   1-hydroxy-2-methyl-2-(E)-butenyl 4-diphosphate + H+ + Nicotinamide adenine dinucleotide - reduced => Dimethylallyl diphosphate + H2O + Nicotinamide adenine dinucleotide  (cytosol)
   Genes: ispH
   MetaNetX MNXR97524

10. Dimethylallyltranstransferase, EC 2.5.1.1
   Dimethylallyl diphosphate + Isopentenyl diphosphate => Geranyl diphosphate + Diphosphate  (cytosol)
   Genes: ispA
   Rhea 22410, 22409; KEGG R01658; MetaNetX MNXR97512

11. Geranyltranstransferase, EC 2.5.1.10
   Geranyl diphosphate + Isopentenyl diphosphate => Farnesyl diphosphate + Diphosphate  (cytosol)
   Genes: ispA
   Rhea 19361, 19364; KEGG R02003; MetaNetX MNXR99634

12. 1-hydroxy-2-methyl-2-(E)-butenyl 4-diphosphate reductase (ipdp), EC 1.17.1.2
   1-hydroxy-2-methyl-2-(E)-butenyl 4-diphosphate + H+ + Nicotinamide adenine dinucleotide - reduced => H2O + Isopentenyl diphosphate + Nicotinamide adenine dinucleotide  (cytosol)
   Genes: ispH
   MetaNetX MNXR100874

13. Dihydrofolate synthase, EC 6.3.2.12, 6.3.2.17
   ATP + Dihydropteroate + L-Glutamate => ADP + 7,8-Dihydrofolate + H+ + Phosphate  (cytosol)
   Genes: folC
   Rhea 23585, 23587; KEGG R02237; MetaNetX MNXR140043

14. Dihydrofolate reductase, EC 1.5.1.3
   7,8-Dihydrofolate + H+ + Nicotinamide adenine dinucleotide phosphate - reduced => Nicotinamide adenine dinucleotide phosphate + 5,6,7,8-Tetrahydrofolate  (cytosol)
   Genes: dfrA
   Rhea 15010, 15009; KEGG R00939; MetaNetX MNXR97401

15. L-aspartate oxidase, EC 1.4.3.16
   L-Aspartate + O2 => Hydrogen peroxide + H+ + Iminoaspartate  (cytosol)
   Genes: nadB
   Rhea 25879, 25878; KEGG R00481; MetaNetX MNXR96094

16. Quinolinate synthase, EC 2.5.1.72
   Dihydroxyacetone phosphate + Iminoaspartate => 2 H2O + Phosphate + Quinolinate  (cytosol)
   Genes: nadA
   Rhea 25889, 25891; KEGG R04292; MetaNetX MNXR103400

17. Nicotinate-nucleotide diphosphorylase (carboxylating), EC 2.4.2.19
   2 H+ + 5-Phospho-alpha-D-ribose 1-diphosphate + Quinolinate => CO2 + Nicotinate D-ribonucleotide + Diphosphate  (cytosol)
   Genes: nadC
   Rhea 12735, 12733; KEGG R03348; MetaNetX MNXR101980

18. GTP cyclohydrolase I, EC 3.5.4.16
   GTP + H2O => 2-Amino-4-hydroxy-6-(erythro-1,2,3-trihydroxypropyl)dihydropteridine triphosphate + Formate + H+  (cytosol)
   Genes: folEA
   Rhea 17476, 17473; KEGG R00424; MetaNetX MNXR100453

19. NAD kinase, EC 2.7.1.23
   ATP + Nicotinamide adenine dinucleotide => ADP + H+ + Nicotinamide adenine dinucleotide phosphate  (cytosol)
   Genes: ppnKA
   Rhea 18631, 18632; KEGG R00104; MetaNetX MNXR101882

20. NAD synthase (nh3), EC 6.3.5.1, 6.3.1.5
   ATP + Deamino-NAD+ + Ammonium => AMP + H+ + Nicotinamide adenine dinucleotide + Diphosphate  (cytosol)
   Genes: nadE
   Rhea 21188, 21190; KEGG R00189; MetaNetX MNXR101897

21. O-succinylbenzoate-CoA synthase, EC 4.2.1.113
   2-Succinyl-6-hydroxy-2,4-cyclohexadiene-1-carboxylate => H2O + O-Succinylbenzoate  (cytosol)
   Genes: menC
   Rhea 10196, 10199; KEGG R04031; MetaNetX MNXR108605

22. O-succinylbenzoate-CoA ligase, EC 6.2.1.26
   ATP + Coenzyme A + O-Succinylbenzoate => AMP + Diphosphate + O-Succinylbenzoyl-CoA  (cytosol)
   Genes: menE
   Rhea 17012, 17011; KEGG R04030; MetaNetX MNXR104612

23. Naphthoate synthase, EC 4.1.3.36
   O-Succinylbenzoyl-CoA => Coenzyme A + 1,4-Dihydroxy-2-naphthoate  (cytosol)
   Genes: menB
   Rhea 15526, 15528; KEGG R04150; MetaNetX MNXR102012

24. Isochorismate synthase, EC 5.4.4.2
   Chorismate => Isochorismate  (cytosol)
   Genes: menF or dhbC
   Rhea 18986, 18985; KEGG R01717; MetaNetX MNXR100784

Genes: pabC, pabB, pabA, nadB, ispE, dfrA, folC, ispA, ispH, folEA, dxr, dxs, ispF, ppnKA, nadE, ispG, ispD, nadC, menB, nadA, menE, menC, menF, dhbC